m9-EX_glc__D_e:10.0-EX_met__L_e:8.33Context_Model (extrevaro/e-merlin): Murein Biosynthesis
Organism: Escherichia coli str. K-12 substr. MG1655
11 reactions and 10 genes.
The model file names no subsystems; reactions are grouped by the subsystem or pathway that their identifiers have in BiGG, VMH, KEGG or MetaCyc, so a group may be only a fragment of its pathway.

1. Murein polymerizing transglycosylase (MPTG)
   2 Undecaprenyl-diphospho-N-acetylmuramoyl-(N-acetylglucosamine)-L-ala-D-glu-meso-2,6-diaminopimeloyl-D-ala-D-ala [cytosol] => 2 H+ [cytosol] + 2 Undecaprenyl diphosphate [cytosol] + Two linked disacharide pentapeptide murein units (uncrosslinked, middle of chain) [periplasm]
   Genes: (mrcB [b0149] and murJ [b1069]) or (murJ [b1069] and pbpC [b2519]) or (murJ [b1069] and mrcA [b3396])

2. Murein crosslinking transpeptidase 1A:(A2pm->D-ala) (periplasm) (MCTP1App)
   Two linked disacharide pentapeptide murein units (uncrosslinked, middle of chain) => D-Alanine + Two disacharide linked murein units, pentapeptide crosslinked tetrapeptide (A2pm->D-ala) (middle of chain)  (periplasm)
   Genes: ftsI [b0084] or mrcB [b0149] or mrdA [b0635] or mrcA [b3396]

3. Murein D,D-carboxypeptidase (murein5px4p) (periplasm) (MDDCP1pp), EC 3.4.16.4
   H2O + Two disacharide linked murein units, pentapeptide crosslinked tetrapeptide (A2pm->D-ala) (middle of chain) => D-Alanine + Two disacharide linked murein units, tetrapeptide corsslinked tetrapeptide (A2pm->D-ala) (middle of chain)  (periplasm)
   Genes: dacA [b0632] or dacC [b0839] or dacD [b2010] or dacB [b3182]

4. Murein L,D-carboxypeptidase (murein5px4p) (periplasm) (MLDCP1App), EC 3.4.17.13
   H2O + Two disacharide linked murein units, pentapeptide crosslinked tetrapeptide (A2pm->D-ala) (middle of chain) => D-Alanyl-D-alanine + Two disacharide linked murein units, tripeptide crosslinked tetrapeptide (A2pm->D-ala) (middle of chain)  (periplasm)

5. Murein crosslinking transpeptidase 1B:(A2pm->A2pm) (periplasm) (MCTP1Bpp)
   Two linked disacharide pentapeptide murein units (uncrosslinked, middle of chain) => D-Alanyl-D-alanine + Two disacharide linked murein units, pentapeptide corsslinked tripeptide (A2pm->A2pm) (middle of chain)  (periplasm)
   Genes: mrcB [b0149] or mrcA [b3396]

6. Murein L,D-carboxypeptidase (murein5px3p) (periplasm) (MLDCP3App), EC 3.4.17.13
   H2O + Two disacharide linked murein units, pentapeptide corsslinked tripeptide (A2pm->A2pm) (middle of chain) => D-Alanyl-D-alanine + Two disacharide linked murein units, tripeptide crosslinked tripeptide (A2pm->A2pm) (middle of chain)  (periplasm)

7. Murein D,D-carboxypeptidase (murein5p5p) (periplasm) (MDDCP3pp), EC 3.4.16.4
   H2O + Two linked disacharide pentapeptide murein units (uncrosslinked, middle of chain) => D-Alanine + Two linked disacharide pentapeptide and tetrapeptide murein units (uncrosslinked, middle of chain)  (periplasm)
   Genes: dacA [b0632] or dacC [b0839] or dacD [b2010] or dacB [b3182]

8. Murein D,D-carboxypeptidase (murein5p4p) (periplasm) (MDDCP4pp), EC 3.4.16.4
   H2O + Two linked disacharide pentapeptide and tetrapeptide murein units (uncrosslinked, middle of chain) => D-Alanine + Two linked disacharide tetrapeptide murein units (uncrosslinked, middle of chain)  (periplasm)
   Genes: dacA [b0632] or dacC [b0839] or dacD [b2010] or dacB [b3182]

9. Murein polymerizing transglycosylase 2 (three linked units) (MPTG2)
   Undecaprenyl-diphospho-N-acetylmuramoyl-(N-acetylglucosamine)-L-ala-D-glu-meso-2,6-diaminopimeloyl-D-ala-D-ala [cytosol] + Two linked disacharide pentapeptide murein units (uncrosslinked, middle of chain) [periplasm] => H+ [cytosol] + Undecaprenyl diphosphate [cytosol] + Three linked disacharide pentapeptide murein units (uncrosslinked, middle of chain) [periplasm]
   Genes: (mrcB [b0149] and murJ [b1069]) or (murJ [b1069] and pbpC [b2519]) or (murJ [b1069] and mrcA [b3396])

10. Murein crosslinking transpeptidase 1A:(A2pm->D-ala) (periplasm) (MCTP2App)
   Three linked disacharide pentapeptide murein units (uncrosslinked, middle of chain) => 2 D-Alanine + Three disacharide linked murein units (pentapeptide crosslinked tetrapeptide (A2pm->D-ala) tetrapeptide corsslinked tetrapeptide (A2pm->D-ala)) (middle of chain)  (periplasm)
   Genes: ftsI [b0084] or mrcB [b0149] or mrdA [b0635] or mrcA [b3396]

11. Murein D,D-carboxypeptidase (murein5px4px4p) (periplasm) (MDDCP2pp), EC 3.4.16.4
   H2O + Three disacharide linked murein units (pentapeptide crosslinked tetrapeptide (A2pm->D-ala) tetrapeptide corsslinked tetrapeptide (A2pm->D-ala)) (middle of chain) => D-Alanine + Three disacharide linked murein units (tetrapeptide crosslinked tetrapeptide (A2pm->D-ala) & tetrapeptide corsslinked tetrapeptide (A2pm->D-ala)) (middle of chain)  (periplasm)
   Genes: dacA [b0632] or dacC [b0839] or dacD [b2010] or dacB [b3182]

Genes: ftsI, mrcB, mrdA, mrcA, dacA, dacC, dacD, dacB, murJ, pbpC